# Microbial metabolism in diverse environments - Cellulomonas sp. H30R-01 (part 2 of 2)
KEGG pathway celh01120
Organism: Cellulomonas sp. H30R-01 (Prokaryotes > Bacteria > Actinomycetota > Cellulomonas)
Genes are placed on KEGG's reference pathway by orthology. The organism may not use every step.

Further reactions
* 3-Phosphonopyruvate <=> Phosphonoacetaldehyde. 3-Phosphonopyruvate <=> Phosphonoacetaldehyde + CO2 (R04053, EC 4.1.1.82). Catalysed by phosphonopyruvate decarboxylase: aepY (GXP71_14040).
* Phosphoenolpyruvate <=> Enolpyruvoyl-2-diphospho-5'-guanosine. Phosphoenolpyruvate + GTP <=> Enolpyruvoyl-2-diphospho-5'-guanosine + Diphosphate (R12646, EC 2.7.7.105). Catalysed by 2-phospho-L-lactate/phosphoenolpyruvate guanylyltransferase: cofC.
* Enolpyruvoyl-2-diphospho-5'-guanosine + 7,8-Didemethyl-8-hydroxy-5-deazariboflavin <=> Dehydro coenzyme F420-0. Enolpyruvoyl-2-diphospho-5'-guanosine + 7,8-Didemethyl-8-hydroxy-5-deazariboflavin <=> GMP + Dehydro coenzyme F420-0 (R12648, EC 2.7.8.28). Catalysed by LPPG:FO 2-phospho-L-lactate transferase: GXP71_04070.
* Pyruvate <=> Acetyl-CoA. Pyruvate + CoA + NAD+ <=> Acetyl-CoA + CO2 + NADH + H+ (R00209, EC 1.2.1.104). Catalysed by pyruvate dehydrogenase E1 component: aceE (GXP71_08225); dihydrolipoyl dehydrogenase: lpdA (GXP71_07920); pyruvate dehydrogenase E2 component (dihydrolipoyllysine-residue acetyltransferase): sucB (GXP71_07925).
* Pyruvate <=> Acetyl-CoA. Acetyl-CoA + Formate <=> CoA + Pyruvate (R00212, EC 2.3.1.54). Catalysed by formate C-acetyltransferase: pflB (GXP71_07490).
* Pyruvate + Succinate semialdehyde <=> 2,4-Dihydroxyhept-2-enedioate. Succinate semialdehyde + Pyruvate <=> 2,4-Dihydroxyhept-2-enedioate (R01647, EC 4.1.2.52). Catalysed by 4-hydroxy-2-oxoheptanedioate aldolase: GXP71_05990.
* Succinate semialdehyde <=> Succinate. Succinate semialdehyde + NAD+ + H2O <=> Succinate + NADH + H+ (R00713, EC 1.2.1.16). Catalysed by succinate-semialdehyde dehydrogenase / glutarate-semialdehyde dehydrogenase: GXP71_04520, GXP71_10955.
* Succinate semialdehyde <=> Succinate. Succinate semialdehyde + NADP+ + H2O <=> Succinate + NADPH + H+ (R00714, EC 1.2.1.16, 1.2.1.79). Catalysed by succinate-semialdehyde dehydrogenase / glutarate-semialdehyde dehydrogenase: GXP71_04520, GXP71_10955.
* Oxaloacetate <=> Phosphoenolpyruvate. GTP + Oxaloacetate <=> GDP + Phosphoenolpyruvate + CO2 (R00431, EC 4.1.1.32). Catalysed by phosphoenolpyruvate carboxykinase (GTP): GXP71_17035.
* Oxaloacetate <=> Phosphoenolpyruvate. ITP + Oxaloacetate <=> IDP + Phosphoenolpyruvate + CO2 (R00726, EC 4.1.1.32). Catalysed by phosphoenolpyruvate carboxykinase (GTP): GXP71_17035.
* L-Glutamate <=> L-Glutamine. 2 L-Glutamate + NADP+ <=> L-Glutamine + 2-Oxoglutarate + NADPH + H+ (R00114, EC 1.4.1.13). Catalysed by glutamate synthase (NADPH) large chain: gltB; glutamate synthase (NADPH) small chain: GXP71_03195, GXP71_05915.
* L-Glutamate <=> 2-Oxoglutarate. L-Glutamate + NAD+ + H2O <=> 2-Oxoglutarate + Ammonia + NADH + H+ (R00243, EC 1.4.1.3). Catalysed by glutamate dehydrogenase (NAD(P)+): GXP71_09905.
* 2-Oxoglutarate <=> Succinyl-CoA. 2-Oxoglutarate + CoA + NAD+ <=> Succinyl-CoA + CO2 + NADH + H+ (R08549, EC 1.2.1.105). Catalysed by dihydrolipoyl dehydrogenase: lpdA; multifunctional 2-oxoglutarate metabolism enzyme: GXP71_02680.
* L-Glutamate <=> 4-Aminobutanoate. L-Glutamate <=> 4-Aminobutanoate + CO2 (R00261, EC 4.1.1.15). Catalysed by glutamate decarboxylase: GXP71_03665.
* L-Glutamate <=> L-Glutamyl-tRNA(Glu). tRNA(Glu) + L-Glutamate + ATP <=> L-Glutamyl-tRNA(Glu) + Diphosphate + AMP (R05578, EC 6.1.1.17). Catalysed by glutamyl-tRNA synthetase: GXP71_02595.
* (S)-4-Amino-5-oxopentanoate <=> 5-Aminolevulinate. 5-Aminolevulinate <=> (S)-4-Amino-5-oxopentanoate (R02272, EC 5.4.3.8). Catalysed by glutamate-1-semialdehyde 2,1-aminomutase: hemL (GXP71_17555).
* 5-Aminolevulinate <=> Porphobilinogen. 2 5-Aminolevulinate <=> Porphobilinogen + 2 H2O (R00036, EC 4.2.1.24). Catalysed by porphobilinogen synthase: hemB (GXP71_17560).
* Porphobilinogen <=> Hydroxymethylbilane. 4 Porphobilinogen + H2O <=> Hydroxymethylbilane + 4 Ammonia (R00084, EC 2.5.1.61). Catalysed by hydroxymethylbilane synthase: hemC (GXP71_17570).
* Hydroxymethylbilane <=> Uroporphyrinogen III. Hydroxymethylbilane <=> Uroporphyrinogen III + H2O (R03165, EC 4.2.1.75). Catalysed by uroporphyrinogen-III synthase: GXP71_09995, GXP71_17565.
* Uroporphyrinogen III <=> Precorrin 2. 2 S-Adenosyl-L-methionine + Uroporphyrinogen III <=> 2 S-Adenosyl-L-homocysteine + Precorrin 2 (R03194, EC 2.1.1.107). Catalysed by uroporphyrin-III C-methyltransferase / precorrin-2 dehydrogenase / sirohydrochlorin ferrochelatase: cobA (GXP71_07415), cobA (GXP71_10000).
* Precorrin 2 <=> Sirohydrochlorin. Precorrin 2 + NAD+ <=> Sirohydrochlorin + NADH + H+ (R03947, EC 1.3.1.76). Catalysed by uroporphyrin-III C-methyltransferase / precorrin-2 dehydrogenase / sirohydrochlorin ferrochelatase: cobA.
* Isocitrate <=> Glyoxylate. Isocitrate <=> Succinate + Glyoxylate (R00479, EC 4.1.3.1). Catalysed by isocitrate/methylisocitrate lyase: aceA.
* 3-Phospho-D-glycerate <=> 3-Phosphonooxypyruvate. 3-Phospho-D-glycerate + NAD+ <=> 3-Phosphonooxypyruvate + NADH + H+ (R01513, EC 1.1.1.95). Catalysed by D-3-phosphoglycerate dehydrogenase / 2-oxoglutarate reductase: serA (GXP71_04755).
* D-Fructose 6-phosphate <=> D-Erythrose 4-phosphate. D-Fructose 6-phosphate + Orthophosphate <=> Acetyl phosphate + D-Erythrose 4-phosphate + H2O (R00761, EC 4.1.2.22). Catalysed by xylulose-5-phosphate/fructose-6-phosphate phosphoketolase: GXP71_10940.
* D-Fructose 6-phosphate <=> D-Fructose 1,6-bisphosphate. Diphosphate + D-Fructose 6-phosphate <=> Orthophosphate + D-Fructose 1,6-bisphosphate (R00764, EC 2.7.1.90). Catalysed by diphosphate-dependent phosphofructokinase: GXP71_07715; ATP-dependent phosphofructokinase / diphosphate-dependent phosphofructokinase: GXP71_06135.
* D-Ribose 5-phosphate <=> 5-Phospho-alpha-D-ribose 1-diphosphate. ATP + D-Ribose 5-phosphate <=> AMP + 5-Phospho-alpha-D-ribose 1-diphosphate (R01049, EC 2.7.6.1). Catalysed by ribose-phosphate pyrophosphokinase: GXP71_00750.
* L-Serine <=> O-Acetyl-L-serine. L-Serine + Acetyl-CoA <=> O-Acetyl-L-serine + CoA (R00586, EC 2.3.1.30). Catalysed by serine O-acetyltransferase: cysE (GXP71_03895), GXP71_12920.
* Hydrogen sulfide + O-Acetyl-L-serine <=> Acetate + L-Cysteine. O-Acetyl-L-serine + Hydrogen sulfide <=> L-Cysteine + Acetate (R00897, EC 2.5.1.47). Catalysed by cysteine synthase: cysK (GXP71_03900).
* L-Serine <=> 5,10-Methylenetetrahydromethanopterin. L-Serine + 5,6,7,8-Tetrahydromethanopterin <=> 5,10-Methylenetetrahydromethanopterin + Glycine + H2O (R09099, EC 2.1.2.1). Catalysed by glycine hydroxymethyltransferase: GXP71_10655.
* 2-Phospho-D-glycerate <=> 3-Phospho-D-glycerate (R01518, EC 5.4.2.11). Catalysed by 2,3-bisphosphoglycerate-dependent phosphoglycerate mutase: GXP71_19335.
* alpha-D-Glucose 6-phosphate <=> beta-D-Fructose 6-phosphate (R02740, EC 5.3.1.9). Catalysed by glucose-6-phosphate isomerase: pgi.
* Maleylpyruvate <=> 3-Fumarylpyruvate (R03868, EC 5.2.1.4). Catalysed by maleylpyruvate isomerase: GXP71_07800.
* Phenol <=> Catechol. Phenol + Oxygen + NADPH + H+ <=> Catechol + NADP+ + H2O (R00815, EC 1.14.13.7). Catalysed by phenol 2-monooxygenase (NADPH): GXP71_06025.
* 2,3-Dihydroxytoluene <=> 2-Hydroxy-6-keto-2,4-heptadienoate. 2,3-Dihydroxytoluene + Oxygen <=> 2-Hydroxy-6-keto-2,4-heptadienoate (R04089, EC 1.13.11.2). Catalysed by catechol 2,3-dioxygenase: GXP71_08850.
* 3-Cresol <=> 2,3-Dihydroxytoluene. 3-Cresol + Oxygen + NADPH + H+ <=> 2,3-Dihydroxytoluene + NADP+ + H2O (R03566, EC 1.14.13.7). Catalysed by phenol 2-monooxygenase (NADPH): GXP71_06025.
* D-Gluconic acid <=> 6-Phospho-D-gluconate. ATP + D-Gluconic acid <=> ADP + 6-Phospho-D-gluconate (R01737, EC 2.7.1.12). Catalysed by gluconokinase: GXP71_03920, GXP71_09000, GXP71_15365.
* L-Aspartate 4-semialdehyde <=> (2S,4S)-4-Hydroxy-2,3,4,5-tetrahydrodipicolinate. L-Aspartate 4-semialdehyde + Pyruvate <=> (2S,4S)-4-Hydroxy-2,3,4,5-tetrahydrodipicolinate + H2O (R10147, EC 4.3.3.7). Catalysed by 4-hydroxy-tetrahydrodipicolinate synthase: dapA (GXP71_04530), GXP71_05495.
* 2-Oxohept-3-enedioate <=> 2,4-Dihydroxyhept-2-enedioate. 2-Oxohept-3-enedioate + H2O <=> 2,4-Dihydroxyhept-2-enedioate (R04132, EC 4.2.1.-). Catalysed by 2-oxo-hept-3-ene-1,7-dioate hydratase: GXP71_05995.
* 3-Oxopimeloyl-CoA <=> Glutaryl-CoA. 3-Oxopimeloyl-CoA + CoA <=> Glutaryl-CoA + Acetyl-CoA (R05586, EC 2.3.1.16). Catalysed by acetyl-CoA acyltransferase: GXP71_07455.
* Ammonia <=> L-Glutamine. ATP + L-Glutamate + Ammonia <=> ADP + Orthophosphate + L-Glutamine (R00253, EC 6.3.1.2). Catalysed by glutamine synthetase: glnA (GXP71_07985), GXP71_08070.
* O-Succinyl-L-homoserine + Hydrogen sulfide <=> L-Homocysteine + Succinate (R01288, EC 2.5.1.48, 2.5.1.-). Catalysed by cystathionine gamma-synthase: GXP71_01065, GXP71_09435; O-succinylhomoserine sulfhydrylase: GXP71_13240.
* Hydrogen sulfide <=> Polysulfide. n Hydrogen sulfide + n Quinone <=> Polysulfide + n Hydroquinone (R10152, EC 1.8.5.4). Catalysed by sulfide:quinone oxidoreductase: GXP71_17200.
* Thiosulfate <=> Sulfite. Thiosulfate + Cyanide ion <=> Sulfite + Thiocyanate (R01931, EC 2.8.1.1). Catalysed by thiosulfate/3-mercaptopyruvate sulfurtransferase: GXP71_11090.
* D-Glucose 1-phosphate <=> UDP-glucose. UTP + D-Glucose 1-phosphate <=> Diphosphate + UDP-glucose (R00289, EC 2.7.7.9). Catalysed by UTP--glucose-1-phosphate uridylyltransferase: GXP71_00365.
* UDP-glucose <=> UDP-glucuronate. UDP-glucose + H2O + 2 NAD+ <=> UDP-glucuronate + 2 NADH + 2 H+ (R00286, EC 1.1.1.22). Catalysed by UDPglucose 6-dehydrogenase: GXP71_12865, GXP71_15325.
* O-Phospho-L-serine <=> L-Serine. O-Phospho-L-serine + H2O <=> L-Serine + Orthophosphate (R00582, EC 3.1.3.3). Catalysed by phosphoserine phosphatase: serB (GXP71_05380).
* Ethanol <=> Acetaldehyde. Ethanol + NAD+ <=> Acetaldehyde + NADH + H+ (R00754, EC 1.1.1.1). Catalysed by acetaldehyde dehydrogenase / alcohol dehydrogenase: adhE.
* D-Fructose 1-phosphate <=> Glycerone phosphate. D-Fructose 1-phosphate <=> Glycerone phosphate + D-Glyceraldehyde (R02568, EC 4.1.2.13). Catalysed by fructose-bisphosphate aldolase, class II: fbaA.
* alpha-D-Glucose <=> beta-D-Glucose (R01602, EC 5.1.3.3). Catalysed by aldose 1-epimerase: GXP71_02725, GXP71_17895.
* beta-D-Glucose <=> beta-D-Glucose 6-phosphate. ATP + beta-D-Glucose <=> ADP + beta-D-Glucose 6-phosphate (R01600, EC 2.7.1.2). Catalysed by glucokinase: GXP71_03555, GXP71_07730.
* beta-D-Glucose <=> beta-D-Glucose 6-phosphate. Polyphosphate + beta-D-Glucose <=> Polyphosphate + beta-D-Glucose 6-phosphate (R02187, EC 2.7.1.63). Catalysed by polyphosphate glucokinase: GXP71_08100, GXP71_11205.
* alpha-D-Glucose <=> alpha-D-Glucose 6-phosphate. ATP + alpha-D-Glucose <=> ADP + alpha-D-Glucose 6-phosphate (R01786, EC 2.7.1.2). Catalysed by glucokinase: GXP71_03555, GXP71_07730.
* alpha-D-Glucose <=> alpha-D-Glucose 6-phosphate. Polyphosphate + alpha-D-Glucose <=> Polyphosphate + alpha-D-Glucose 6-phosphate (R02189, EC 2.7.1.63). Catalysed by polyphosphate glucokinase: GXP71_08100, GXP71_11205.
* D-Glucose 1-phosphate <=> alpha-D-Glucose 6-phosphate (R00959, EC 5.4.2.2). Catalysed by phosphoglucomutase: GXP71_15305.
* Butanal <=> Butanoyl-CoA. Butanal + CoA + NAD+ <=> Butanoyl-CoA + NADH + H+ (R01172, EC 1.2.1.10). Catalysed by acetaldehyde dehydrogenase / alcohol dehydrogenase: adhE.
* Benzoyl phosphate <=> Benzoate. Benzoyl phosphate + H2O <=> Benzoate + Orthophosphate (R01421, EC 3.6.1.7). Catalysed by acylphosphatase: GXP71_03345.
* Cholesterol <=> Cholest-4-en-3-one. Cholesterol + Oxygen <=> Cholest-4-en-3-one + Hydrogen peroxide (R01459, EC 1.1.3.6). Catalysed by cholesterol oxidase: GXP71_03290, GXP71_15495.
* D-Glucuronate <=> D-Fructuronate (R01482, EC 5.3.1.12). Catalysed by glucuronate isomerase: uxaC.
* L-Homoserine <=> O-Phospho-L-homoserine. ATP + L-Homoserine <=> ADP + O-Phospho-L-homoserine (R01771, EC 2.7.1.39). Catalysed by homoserine kinase: GXP71_01790.
* O-Phospho-L-homoserine <=> L-Threonine. O-Phospho-L-homoserine + H2O <=> L-Threonine + Orthophosphate (R01466, EC 4.2.3.1). Catalysed by threonine synthase: GXP71_01785.
* L-Threonine <=> Glycine. L-Threonine <=> Glycine + Acetaldehyde (R00751, EC 4.1.2.48). Catalysed by threonine aldolase: GXP71_06515.
* L-Homoserine <=> L-Aspartate 4-semialdehyde. L-Homoserine + NAD+ <=> L-Aspartate 4-semialdehyde + NADH + H+ (R01773, EC 1.1.1.3). Catalysed by homoserine dehydrogenase: GXP71_01780.
* L-Homoserine <=> L-Aspartate 4-semialdehyde. L-Homoserine + NADP+ <=> L-Aspartate 4-semialdehyde + NADPH + H+ (R01775, EC 1.1.1.3). Catalysed by homoserine dehydrogenase: GXP71_01780.
* L-Homoserine <=> O-Succinyl-L-homoserine. Succinyl-CoA + L-Homoserine <=> CoA + O-Succinyl-L-homoserine (R01777, EC 2.3.1.46). Catalysed by homoserine O-acetyltransferase/O-succinyltransferase: GXP71_19180.
* Pectate <=> 4-(4-Deoxy-alpha-D-gluc-4-enuronosyl)-D-galacturonate. Pectate <=> 4-(4-Deoxy-alpha-D-gluc-4-enuronosyl)-D-galacturonate + Pectate (R02361, EC 4.2.2.2). Catalysed by pectate lyase: GXP71_16230; pectate lyase: GXP71_01705, GXP71_03505.
* L-Rhamnose <=> L-Rhamnulose (R02437, EC 5.3.1.14). Catalysed by L-rhamnose isomerase / sugar isomerase: rhaI (GXP71_13740).
* L-Rhamnulose <=> L-Rhamnulose 1-phosphate. ATP + L-Rhamnulose <=> ADP + L-Rhamnulose 1-phosphate (R03014, EC 2.7.1.5). Catalysed by rhamnulokinase: GXP71_13730.
* (S)-Lactate <=> Pyruvate. (S)-Lactate + NAD+ <=> Pyruvate + NADH + H+ (R00703, EC 1.1.1.27). Catalysed by L-lactate dehydrogenase: GXP71_04715.
* D-Mannonate <=> D-Fructuronate. D-Mannonate + NAD+ <=> D-Fructuronate + NADH + H+ (R02454, EC 1.1.1.57). Catalysed by fructuronate reductase: GXP71_08990, GXP71_13690.
* N-Succinyl-LL-2,6-diaminoheptanedioate <=> LL-2,6-Diaminoheptanedioate. N-Succinyl-LL-2,6-diaminoheptanedioate + H2O <=> Succinate + LL-2,6-Diaminoheptanedioate (R02734, EC 3.5.1.18). Catalysed by succinyl-diaminopimelate desuccinylase: GXP71_01390.
* LL-2,6-Diaminoheptanedioate <=> meso-2,6-Diaminoheptanedioate (R02735, EC 5.1.1.7). Catalysed by diaminopimelate epimerase: GXP71_04690.
* meso-2,6-Diaminoheptanedioate <=> L-Lysine. meso-2,6-Diaminoheptanedioate <=> L-Lysine + CO2 (R00451, EC 4.1.1.20). Catalysed by diaminopimelate decarboxylase: lysA (GXP71_01775).
* L-Fuculose 1-phosphate <=> (S)-Lactaldehyde + Glycerone phosphate. L-Fuculose 1-phosphate <=> Glycerone phosphate + (S)-Lactaldehyde (R02262, EC 4.1.2.17). Catalysed by L-fuculose-phosphate aldolase: GXP71_16125.
* D-Fructose <=> D-Fructose 1-phosphate. Protein N(pi)-phospho-L-histidine + D-Fructose <=> Protein histidine + D-Fructose 1-phosphate (R03232, EC 2.7.1.202). Catalysed by fructose PTS system EIIA component: GXP71_10975; fructose PTS system EIIBC or EIIC component: GXP71_10970.
* D-Allose 6-phosphate <=> D-Allulose 6-phosphate (R09030, EC 5.3.1.6). Catalysed by ribose 5-phosphate isomerase B: GXP71_03860.
* 7-Methyl-3-oxo-6-octenoyl-CoA <=> 5-Methylhex-4-enoyl-CoA + Acetyl-CoA. 7-Methyl-3-oxo-6-octenoyl-CoA + CoA <=> 5-Methylhex-4-enoyl-CoA + Acetyl-CoA (R08091, EC 2.3.1.16). Catalysed by acetyl-CoA acyltransferase: GXP71_07455.
* 5-Methyl-3-oxo-4-hexenoyl-CoA <=> 3-Methylcrotonyl-CoA. 5-Methyl-3-oxo-4-hexenoyl-CoA + CoA <=> 3-Methylcrotonyl-CoA + Acetyl-CoA (R08095, EC 2.3.1.16). Catalysed by acetyl-CoA acyltransferase: GXP71_07455.
* 2-Aminoethylphosphonate <=> Phosphonoacetaldehyde. 2-Aminoethylphosphonate + Pyruvate <=> Phosphonoacetaldehyde + L-Alanine (R04152, EC 2.6.1.37). Catalysed by 2-aminoethylphosphonate-pyruvate transaminase: GXP71_14035.
* O-Phospho-L-serine <=> 3-Phosphonooxypyruvate. O-Phospho-L-serine + 2-Oxoglutarate <=> 3-Phosphonooxypyruvate + L-Glutamate (R04173, EC 2.6.1.52). Catalysed by phosphoserine aminotransferase: GXP71_12835.
* 2,3,4,5-Tetrahydrodipicolinate <=> (2S,4S)-4-Hydroxy-2,3,4,5-tetrahydrodipicolinate. 2,3,4,5-Tetrahydrodipicolinate + NAD+ + H2O <=> (2S,4S)-4-Hydroxy-2,3,4,5-tetrahydrodipicolinate + NADH + H+ (R04198, EC 1.17.1.8). Catalysed by 4-hydroxy-tetrahydrodipicolinate reductase: GXP71_04495.
* 2,3,4,5-Tetrahydrodipicolinate <=> (2S,4S)-4-Hydroxy-2,3,4,5-tetrahydrodipicolinate. 2,3,4,5-Tetrahydrodipicolinate + NADP+ + H2O <=> (2S,4S)-4-Hydroxy-2,3,4,5-tetrahydrodipicolinate + NADPH + H+ (R04199, EC 1.17.1.8). Catalysed by 4-hydroxy-tetrahydrodipicolinate reductase: GXP71_04495.
* 2,3,4,5-Tetrahydrodipicolinate <=> N-Succinyl-2-L-amino-6-oxoheptanedioate. Succinyl-CoA + 2,3,4,5-Tetrahydrodipicolinate + H2O <=> CoA + N-Succinyl-2-L-amino-6-oxoheptanedioate (R04365, EC 2.3.1.117). Catalysed by 2,3,4,5-tetrahydropyridine-2,6-dicarboxylate N-succinyltransferase: dapD (GXP71_01385).
* N-Succinyl-LL-2,6-diaminoheptanedioate <=> N-Succinyl-2-L-amino-6-oxoheptanedioate. N-Succinyl-LL-2,6-diaminoheptanedioate + 2-Oxoglutarate <=> N-Succinyl-2-L-amino-6-oxoheptanedioate + L-Glutamate (R04475, EC 2.6.1.17). Catalysed by acetylornithine/N-succinyldiaminopimelate aminotransferase: GXP71_05110; N-succinyldiaminopimelate aminotransferase: GXP71_01655.
* 3-Sulfocatechol <=> 2-Hydroxymuconate. 3-Sulfocatechol + Oxygen + H2O <=> 2-Hydroxymuconate + Sulfite (R07795, EC 1.13.11.2). Catalysed by catechol 2,3-dioxygenase: GXP71_08850.
* trans-3-Chloro-2-propene-1-ol <=> trans-3-Chloroallyl aldehyde. trans-3-Chloro-2-propene-1-ol + NAD+ <=> trans-3-Chloroallyl aldehyde + NADH + H+ (R05233, EC 1.1.1.1). Catalysed by acetaldehyde dehydrogenase / alcohol dehydrogenase: adhE.
* cis-3-Chloro-2-propene-1-ol <=> cis-3-Chloroallyl aldehyde. cis-3-Chloro-2-propene-1-ol + NAD+ <=> cis-3-Chloroallyl aldehyde + NADH + H+ (R05234, EC 1.1.1.1). Catalysed by acetaldehyde dehydrogenase / alcohol dehydrogenase: adhE.
* 3-Vinylcatechol <=> 2-Hydroxy-6-oxoocta-2,4,7-trienoate. 3-Vinylcatechol + Oxygen <=> 2-Hydroxy-6-oxoocta-2,4,7-trienoate (R05404, EC 1.13.11.2). Catalysed by catechol 2,3-dioxygenase: GXP71_08850.
* Benzoylacetyl-CoA <=> Benzoyl-CoA. Benzoylacetyl-CoA + CoA <=> Benzoyl-CoA + Acetyl-CoA (R05506, EC 2.3.1.16). Catalysed by acetyl-CoA acyltransferase: GXP71_07455.
* Phenylpropanoate <=> cis-3-(Carboxy-ethyl)-3,5-cyclo-hexadiene-1,2-diol. Phenylpropanoate + Oxygen + NADH + H+ <=> cis-3-(Carboxy-ethyl)-3,5-cyclo-hexadiene-1,2-diol + NAD+ (R06782, EC 1.14.12.19). Catalysed by 3-phenylpropionate/trans-cinnamate dioxygenase ferredoxin reductase component: GXP71_07360, GXP71_10745; 3-phenylpropionate/trans-cinnamate dioxygenase ferredoxin component: GXP71_05280.
* 4-Chlorocatechol <=> 5-Chloro-2-hydroxymuconic semialdehyde. 4-Chlorocatechol + Oxygen <=> 5-Chloro-2-hydroxymuconic semialdehyde (R05406, EC 1.13.11.2). Catalysed by catechol 2,3-dioxygenase: GXP71_08850.
* Urea-1-carboxylate <=> CO2. Urea-1-carboxylate + H2O <=> 2 CO2 + 2 Ammonia (R00005, EC 3.5.1.54). Catalysed by allophanate hydrolase: atzF (GXP71_19670).
* D-Mannonate <=> 2-Dehydro-3-deoxy-D-gluconate. D-Mannonate <=> 2-Dehydro-3-deoxy-D-gluconate + H2O (R05606, EC 4.2.1.8). Catalysed by mannonate dehydratase: GXP71_08995, GXP71_13560.
* 1-Hydroxymethylnaphthalene <=> 1-Naphthaldehyde. 1-Hydroxymethylnaphthalene + NAD+ <=> 1-Naphthaldehyde + NADH + H+ (R06917, EC 1.1.1.1). Catalysed by acetaldehyde dehydrogenase / alcohol dehydrogenase: adhE.
* (2-Naphthyl)methanol <=> 2-Naphthaldehyde. (2-Naphthyl)methanol + NAD+ <=> 2-Naphthaldehyde + NADH + H+ (R06927, EC 1.1.1.1). Catalysed by acetaldehyde dehydrogenase / alcohol dehydrogenase: adhE.
* L-Fucose <=> L-Fucono-1,5-lactone. L-Fucose + NAD+ <=> L-Fucono-1,5-lactone + NADH + H+ (R08926, EC 1.1.1.122). Catalysed by D-threo-aldose 1-dehydrogenase: GXP71_17350.
* L-Fucono-1,5-lactone <=> L-Fuconate. L-Fucono-1,5-lactone + H2O <=> L-Fuconate (R10689, EC 3.1.1.120). Catalysed by L-fucono-1,5-lactonase: GXP71_13650.
* Methanesulfonic acid <=> Sulfite. Methanesulfonic acid + Reduced FMN + Oxygen <=> FMN + Sulfite + H2O + Formaldehyde (R10206, EC 1.14.14.34, 1.14.14.5). Catalysed by FMN reductase: GXP71_12395, GXP71_14575; alkanesulfonate monooxygenase: GXP71_10340, GXP71_16235.
* 3,24-Dioxocholest-4-en-26-oyl-CoA <=> 3-Oxochol-4-en-24-oyl-CoA. 3,24-Dioxocholest-4-en-26-oyl-CoA + CoA <=> 3-Oxochol-4-en-24-oyl-CoA + Propanoyl-CoA (R13467, EC 2.3.1.16). Catalysed by acetyl-CoA acyltransferase: GXP71_07455.
* 3,22-Dioxochol-4-en-24-oyl-CoA <=> 3-Oxopregnene-20-carboxyl-CoA. 3,22-Dioxochol-4-en-24-oyl-CoA + CoA <=> 3-Oxopregnene-20-carboxyl-CoA + Acetyl-CoA (R13471, EC 2.3.1.16). Catalysed by acetyl-CoA acyltransferase: GXP71_07455.
* 3-[(3aS,4S,5R,7aS)-5-Hydroxy-7a-methyl-1-oxooctahydro-1H-inden-4-yl]-3-oxopropanoyl-CoA <=> (3aS,4S,5R,7aS)-5-Hydroxy-7a-methyl-1-oxooctahydro-1H-indene-4-carboxyl-CoA + Acetyl-CoA. 3-[(3aS,4S,5R,7aS)-5-Hydroxy-7a-methyl-1-oxooctahydro-1H-inden-4-yl]-3-oxopropanoyl-CoA + CoA <=> (3aS,4S,5R,7aS)-5-Hydroxy-7a-methyl-1-oxooctahydro-1H-indene-4-carboxyl-CoA + Acetyl-CoA (R13479, EC 2.3.1.16). Catalysed by acetyl-CoA acyltransferase: GXP71_07455.
* 9-Carboxy-6-methyl-3,7-dioxononanoyl-CoA <=> 7-Carboxy-4-methyl-5-oxoheptanoyl-CoA. 9-Carboxy-6-methyl-3,7-dioxononanoyl-CoA + CoA <=> 7-Carboxy-4-methyl-5-oxoheptanoyl-CoA + Acetyl-CoA (R13483, EC 2.3.1.16). Catalysed by acetyl-CoA acyltransferase: GXP71_07455.
* Guanidine <=> Carboxyguanidine. ATP + Guanidine + HCO3- <=> ADP + Orthophosphate + Carboxyguanidine (R13626, EC 6.3.4.26). Catalysed by urea/guanidine carboxylase: uca (GXP71_14845), uca (GXP71_19665).
* Carboxyguanidine <=> Urea-1-carboxylate. Carboxyguanidine + H2O <=> Urea-1-carboxylate + Ammonia (R13628, EC 3.5.1.140). Catalysed by carboxyguanidine deiminase: GXP71_14835; carboxyguanidine deiminase: GXP71_14840.

Modules complete in this genome
* Pentose phosphate pathway (Pentose phosphate cycle) (M00004)
* Pentose phosphate pathway, oxidative phase, glucose-6P => ribulose-5P (M00006)
* Pentose phosphate pathway, non-oxidative phase, fructose-6P => ribose-5P (M00007)
* Dissimilatory nitrate reduction, nitrate => ammonia (M00530)
* Phosphate acetyltransferase-acetate kinase pathway, acetyl-CoA => acetate (M00579)
* CAM (Crassulacean acid metabolism), dark (M00168)
* Methylcitrate cycle (M00982)
